A KEGG organism pathway
Organism: Fulvivirga maritima (Prokaryotes > Bacteria > Bacteroidota > Fulvivirga) (part 2 of 7)
Derived from the reference map by orthology, which does not show that the pathway is active here.

[Reaction sequence 9]
1) L-Aspartate <=> 4-Phospho-L-aspartate. ATP + L-Aspartate <=> ADP + 4-Phospho-L-aspartate (R00480, EC 2.7.2.4). Catalysed by aspartate kinase: LVD15_09720, LVD15_13080; bifunctional aspartokinase / homoserine dehydrogenase 1: thrA (LVD15_06295).
2) 4-Phospho-L-aspartate <=> L-Aspartate 4-semialdehyde. L-Aspartate 4-semialdehyde + Orthophosphate + NADP+ <=> 4-Phospho-L-aspartate + NADPH + H+ (R02291, EC 1.2.1.11). Catalysed by aspartate-semialdehyde dehydrogenase: LVD15_07120.
3) L-Aspartate 4-semialdehyde <=> (2S,4S)-4-Hydroxy-2,3,4,5-tetrahydrodipicolinate. L-Aspartate 4-semialdehyde + Pyruvate <=> (2S,4S)-4-Hydroxy-2,3,4,5-tetrahydrodipicolinate + H2O (R10147, EC 4.3.3.7). Catalysed by 4-hydroxy-tetrahydrodipicolinate synthase: dapA (LVD15_20215).
4) (2S,4S)-4-Hydroxy-2,3,4,5-tetrahydrodipicolinate <=> 2,3,4,5-Tetrahydrodipicolinate. 2,3,4,5-Tetrahydrodipicolinate + NAD+ + H2O <=> (2S,4S)-4-Hydroxy-2,3,4,5-tetrahydrodipicolinate + NADH + H+ (R04198, EC 1.17.1.8). Catalysed by 4-hydroxy-tetrahydrodipicolinate reductase: dapB (LVD15_24670). Alternatively: 2,3,4,5-Tetrahydrodipicolinate + NADP+ + H2O <=> (2S,4S)-4-Hydroxy-2,3,4,5-tetrahydrodipicolinate + NADPH + H+ (R04199, EC 1.17.1.8). Catalysed by 4-hydroxy-tetrahydrodipicolinate reductase: dapB.
5) 2,3,4,5-Tetrahydrodipicolinate <=> LL-2,6-Diaminoheptanedioate. LL-2,6-Diaminoheptanedioate + 2-Oxoglutarate <=> 2,3,4,5-Tetrahydrodipicolinate + L-Glutamate + H2O (R07613, EC 2.6.1.83). Catalysed by LL-diaminopimelate aminotransferase: LVD15_25800.
6) LL-2,6-Diaminoheptanedioate <=> meso-2,6-Diaminoheptanedioate (R02735, EC 5.1.1.7). Catalysed by diaminopimelate epimerase: dapF (LVD15_05235).
7) meso-2,6-Diaminoheptanedioate <=> L-Lysine. meso-2,6-Diaminoheptanedioate <=> L-Lysine + CO2 (R00451, EC 4.1.1.20). Catalysed by diaminopimelate decarboxylase: lysA (LVD15_06460), LVD15_23545.

[Reaction sequence 10]
1) ADP <=> dADP. dADP + Thioredoxin disulfide + H2O <=> Thioredoxin + ADP (R02017, EC 1.17.4.1). Catalysed by ribonucleoside-diphosphate reductase alpha chain: LVD15_06100, LVD15_24230; ribonucleoside-diphosphate reductase beta chain: LVD15_06095.
2) dADP <=> dATP. ATP + dADP <=> ADP + dATP (R01137, EC 2.7.4.6). Catalysed by nucleoside-diphosphate kinase: LVD15_09900.
3) New starting compound: GDP <=> dGDP. dGDP + Thioredoxin disulfide + H2O <=> GDP + Thioredoxin (R02019, EC 1.17.4.1). Catalysed by ribonucleoside-diphosphate reductase alpha chain: LVD15_06100, LVD15_24230; ribonucleoside-diphosphate reductase beta chain: LVD15_06095.
4) dGDP <=> dGTP. ATP + dGDP <=> ADP + dGTP (R01857, EC 2.7.4.6). Catalysed by nucleoside-diphosphate kinase: LVD15_09900.
5) New starting compound: CDP <=> dCDP. dCDP + Thioredoxin disulfide + H2O <=> Thioredoxin + CDP (R02024, EC 1.17.4.1). Catalysed by ribonucleoside-diphosphate reductase alpha chain: LVD15_06100, LVD15_24230; ribonucleoside-diphosphate reductase beta chain: LVD15_06095.
6) dCDP <=> dCTP. ATP + dCDP <=> ADP + dCTP (R02326, EC 2.7.4.6). Catalysed by nucleoside-diphosphate kinase: LVD15_09900.
7) New starting compound: UDP <=> dUDP. dUDP + Thioredoxin disulfide + H2O <=> Thioredoxin + UDP (R02018, EC 1.17.4.1). Catalysed by ribonucleoside-diphosphate reductase alpha chain: LVD15_06100, LVD15_24230; ribonucleoside-diphosphate reductase beta chain: LVD15_06095.
8) dUDP <=> dUTP. ATP + dUDP <=> ADP + dUTP (R02331, EC 2.7.4.6). Catalysed by nucleoside-diphosphate kinase: LVD15_09900.

[Reaction sequence 11]
1) Oxaloacetate <=> Phosphoenolpyruvate. ATP + Oxaloacetate <=> ADP + Phosphoenolpyruvate + CO2 (R00341, EC 4.1.1.49). Catalysed by phosphoenolpyruvate carboxykinase (ATP): pckA (LVD15_18155).
2) Phosphoenolpyruvate <=> 2-Phospho-D-glycerate. Reaction R00658 (eno), as in step 9 of reaction sequence 6.
3) 2-Phospho-D-glycerate <=> 3-Phospho-D-glycerate. Reaction R01518 (gpmI), as in step 8 of reaction sequence 6.
4) 3-Phospho-D-glycerate <=> 3-Phospho-D-glyceroyl phosphate. Reaction R01512 (LVD15_00760), as in step 7 of reaction sequence 6.
5) 3-Phospho-D-glyceroyl phosphate <=> D-Glyceraldehyde 3-phosphate. Reaction R01061 (gap), as in step 6 of reaction sequence 6.
6) D-Glyceraldehyde 3-phosphate <=> Glycerone phosphate. Reaction R01015 (tpiA), as in step 5 of reaction sequence 6.
7) Glycerone phosphate + D-Glyceraldehyde 3-phosphate <=> D-Fructose 1,6-bisphosphate. Reaction R01068 (fbaA), as in step 4 of reaction sequence 6.
8) D-Fructose 1,6-bisphosphate <=> D-Fructose 6-phosphate. D-Fructose 1,6-bisphosphate + H2O <=> D-Fructose 6-phosphate + Orthophosphate (R00762, EC 3.1.3.11). Catalysed by fructose-1,6-bisphosphatase I: fbp (LVD15_13085).

[Reaction sequence 12]
1) Oxaloacetate + Acetyl-CoA <=> Citrate. Citrate + CoA <=> Acetyl-CoA + H2O + Oxaloacetate (R00351, EC 2.3.3.1). Catalysed by citrate synthase: LVD15_16750.
2) Citrate <=> Isocitrate. Citrate <=> cis-Aconitate + H2O (R01325, EC 4.2.1.3). Catalysed by aconitate hydratase: LVD15_17115, LVD15_25305. Then: Isocitrate <=> cis-Aconitate + H2O (R01900, EC 4.2.1.3). Catalysed by aconitate hydratase: LVD15_17115, LVD15_25305. Alternatively: Citrate <=> Isocitrate (R01324, EC 4.2.1.3). Catalysed by aconitate hydratase: LVD15_17115, LVD15_25305.
3) Isocitrate <=> 2-Oxoglutarate. Isocitrate + NADP+ <=> Oxalosuccinate + NADPH + H+ (R01899, EC 1.1.1.42). Catalysed by isocitrate dehydrogenase: LVD15_04960. Then: Oxalosuccinate <=> 2-Oxoglutarate + CO2 (R00268, EC 1.1.1.42). Catalysed by isocitrate dehydrogenase: LVD15_04960. Alternatively: Isocitrate + NADP+ <=> 2-Oxoglutarate + CO2 + NADPH + H+ (R00267, EC 1.1.1.42). Catalysed by isocitrate dehydrogenase: LVD15_04960.

[Reaction sequence 13]
1) Chorismate <=> Anthranilate. Chorismate + Ammonia <=> Anthranilate + Pyruvate + H2O (R00985, EC 4.1.3.27). Catalysed by anthranilate synthase component I: LVD15_25855; anthranilate synthase component II: LVD15_05475, LVD15_25850. Alternatively: Chorismate + L-Glutamine <=> Anthranilate + Pyruvate + L-Glutamate (R00986, EC 4.1.3.27). Catalysed by anthranilate synthase component I: LVD15_25855; anthranilate synthase component II: LVD15_05475, LVD15_25850.
2) Anthranilate <=> N-(5-Phospho-D-ribosyl)anthranilate. N-(5-Phospho-D-ribosyl)anthranilate + Diphosphate <=> Anthranilate + 5-Phospho-alpha-D-ribose 1-diphosphate (R01073, EC 2.4.2.18). Catalysed by anthranilate phosphoribosyltransferase: trpD (LVD15_25845).
3) N-(5-Phospho-D-ribosyl)anthranilate <=> 1-(2-Carboxyphenylamino)-1-deoxy-D-ribulose 5-phosphate (R03509, EC 5.3.1.24). Catalysed by phosphoribosylanthranilate isomerase: LVD15_21890, LVD15_25835.
4) 1-(2-Carboxyphenylamino)-1-deoxy-D-ribulose 5-phosphate <=> Indoleglycerol phosphate. 1-(2-Carboxyphenylamino)-1-deoxy-D-ribulose 5-phosphate <=> Indoleglycerol phosphate + CO2 + H2O (R03508, EC 4.1.1.48). Catalysed by indole-3-glycerol phosphate synthase: trpC (LVD15_25840).
5) Indoleglycerol phosphate <=> L-Tryptophan. L-Serine + Indoleglycerol phosphate <=> L-Tryptophan + D-Glyceraldehyde 3-phosphate + H2O (R02722, EC 4.2.1.20). Catalysed by tryptophan synthase alpha chain: trpA (LVD15_25825); tryptophan synthase beta chain: trpB (LVD15_25830).

[Reaction sequence 14]
1) L-Glutamate <=> N-Acetyl-L-glutamate. Acetyl-CoA + L-Glutamate <=> CoA + N-Acetyl-L-glutamate (R00259, EC 2.3.1.1). Catalysed by glutamate N-acetyltransferase / amino-acid N-acetyltransferase: argJ (LVD15_13610).
2) N-Acetyl-L-glutamate <=> N-Acetyl-L-glutamate 5-phosphate. ATP + N-Acetyl-L-glutamate <=> ADP + N-Acetyl-L-glutamate 5-phosphate (R02649, EC 2.7.2.8). Catalysed by acetylglutamate kinase: argB (LVD15_13595), argB (LVD15_14535).
3) N-Acetyl-L-glutamate 5-phosphate <=> N-Acetyl-L-glutamate 5-semialdehyde. N-Acetyl-L-glutamate 5-semialdehyde + Orthophosphate + NADP+ <=> N-Acetyl-L-glutamate 5-phosphate + NADPH + H+ (R03443, EC 1.2.1.38). Catalysed by N-acetyl-gamma-glutamyl-phosphate reductase: argC (LVD15_13605), argC (LVD15_14555).
4) N-Acetyl-L-glutamate 5-semialdehyde <=> N-Acetylornithine. N-Acetylornithine + 2-Oxoglutarate <=> N-Acetyl-L-glutamate 5-semialdehyde + L-Glutamate (R02283, EC 2.6.1.11). Catalysed by acetylornithine/N-succinyldiaminopimelate aminotransferase: LVD15_13600, LVD15_14545, LVD15_24905.
5) N-Acetylornithine <=> L-Ornithine. N-Acetylornithine + H2O <=> Acetate + L-Ornithine (R00669, EC 3.5.1.16). Catalysed by acetylornithine deacetylase: LVD15_14530. Alternatively: N-Acetylornithine + L-Glutamate <=> L-Ornithine + N-Acetyl-L-glutamate (R02282, EC 2.3.1.35). Catalysed by glutamate N-acetyltransferase / amino-acid N-acetyltransferase: argJ.

[Reaction sequence 15]
1) L-Aspartate <=> 4-Phospho-L-aspartate. Reaction R00480 (LVD15_09720, LVD15_13080, thrA), as in step 1 of reaction sequence 9.
2) 4-Phospho-L-aspartate <=> L-Aspartate 4-semialdehyde. Reaction R02291 (LVD15_07120), as in step 2 of reaction sequence 9.
3) L-Aspartate 4-semialdehyde <=> L-Homoserine. L-Homoserine + NAD+ <=> L-Aspartate 4-semialdehyde + NADH + H+ (R01773, EC 1.1.1.3). Catalysed by homoserine dehydrogenase: LVD15_09600; bifunctional aspartokinase / homoserine dehydrogenase 1: thrA. Alternatively: L-Homoserine + NADP+ <=> L-Aspartate 4-semialdehyde + NADPH + H+ (R01775, EC 1.1.1.3). Catalysed by homoserine dehydrogenase: LVD15_09600; bifunctional aspartokinase / homoserine dehydrogenase 1: thrA.
4) L-Homoserine <=> O-Phospho-L-homoserine. ATP + L-Homoserine <=> ADP + O-Phospho-L-homoserine (R01771, EC 2.7.1.39). Catalysed by homoserine kinase: LVD15_06300.
5) O-Phospho-L-homoserine <=> L-Threonine. O-Phospho-L-homoserine + H2O <=> L-Threonine + Orthophosphate (R01466, EC 4.2.3.1). Catalysed by threonine synthase: thrC (LVD15_06305).

[Reaction sequence 16]
1) IMP <=> Xanthosine 5'-phosphate. IMP + NAD+ + H2O <=> Xanthosine 5'-phosphate + NADH + H+ (R01130, EC 1.1.1.205). Catalysed by IMP dehydrogenase: guaB (LVD15_08965).
2) Xanthosine 5'-phosphate <=> GMP. ATP + Xanthosine 5'-phosphate + Ammonia <=> AMP + Diphosphate + GMP (R01230, EC 6.3.5.2). Catalysed by GMP synthase (glutamine-hydrolysing): guaA (LVD15_15555). Alternatively: ATP + Xanthosine 5'-phosphate + L-Glutamine + H2O <=> AMP + Diphosphate + GMP + L-Glutamate (R01231, EC 6.3.5.2). Catalysed by GMP synthase (glutamine-hydrolysing): guaA.
3) GMP <=> GDP. ATP + GMP <=> ADP + GDP (R00332, EC 2.7.4.8). Catalysed by guanylate kinase: gmk (LVD15_10460).
4) GDP <=> GTP. ATP + GDP <=> ADP + GTP (R00330, EC 2.7.4.6). Catalysed by nucleoside-diphosphate kinase: LVD15_09900.

[Reaction sequence 17]
1) UMP <=> UDP. ATP + UMP <=> ADP + UDP (R00158, EC 2.7.4.22). Catalysed by uridylate kinase: pyrH (LVD15_10490).
2) UDP <=> UTP. ATP + UDP <=> ADP + UTP (R00156, EC 2.7.4.6). Catalysed by nucleoside-diphosphate kinase: LVD15_09900.
3) UTP <=> CTP. ATP + UTP + Ammonia <=> ADP + Orthophosphate + CTP (R00571, EC 6.3.4.2). Catalysed by CTP synthase: LVD15_24645. Alternatively: ATP + UTP + L-Glutamine + H2O <=> ADP + Orthophosphate + CTP + L-Glutamate (R00573, EC 6.3.4.2). Catalysed by CTP synthase: LVD15_24645.
4) CTP <=> CDP. ATP + CDP <=> ADP + CTP (R00570, EC 2.7.4.6). Catalysed by nucleoside-diphosphate kinase: LVD15_09900.

[Reaction sequence 18]
1) Sedoheptulose 7-phosphate <=> D-glycero-beta-D-manno-Heptose 7-phosphate (R05645, EC 5.3.1.28). Catalysed by D-sedoheptulose 7-phosphate isomerase: lpcA (LVD15_11000).
2) D-glycero-beta-D-manno-Heptose 7-phosphate <=> D-glycero-beta-D-manno-Heptose 1,7-bisphosphate. ATP + D-glycero-beta-D-manno-Heptose 7-phosphate <=> ADP + D-glycero-beta-D-manno-Heptose 1,7-bisphosphate (R05646, EC 2.7.1.167). Catalysed by D-glycero-beta-D-manno-heptose-7-phosphate kinase: LVD15_10395.
3) D-glycero-beta-D-manno-Heptose 1,7-bisphosphate <=> D-glycero-beta-D-manno-Heptose 1-phosphate. D-glycero-beta-D-manno-Heptose 1,7-bisphosphate + H2O <=> D-glycero-beta-D-manno-Heptose 1-phosphate + Orthophosphate (R05647, EC 3.1.3.82). Catalysed by D-glycero-D-manno-heptose 1,7-bisphosphate phosphatase: LVD15_14160.
4) D-glycero-beta-D-manno-Heptose 1-phosphate <=> ADP-D-glycero-beta-D-manno-heptose. ATP + D-glycero-beta-D-manno-Heptose 1-phosphate <=> Diphosphate + ADP-D-glycero-beta-D-manno-heptose (R05644, EC 2.7.7.70). Catalysed by D-glycero-beta-D-manno-heptose 1-phosphate adenylyltransferase: rfaE2 (LVD15_05295).
5) ADP-D-glycero-beta-D-manno-heptose <=> ADP-L-glycero-beta-D-manno-heptose (R05176, EC 5.1.3.20). Catalysed by ADP-L-glycero-D-manno-heptose 6-epimerase: rfaD (LVD15_01185).

[Reaction sequence 19]
1) L-Histidine <=> Urocanate. L-Histidine <=> Urocanate + Ammonia (R01168, EC 4.3.1.3). Catalysed by histidine ammonia-lyase: LVD15_10580, hutH (LVD15_25205).
2) Urocanate <=> 4-Imidazolone-5-propanoate. 4-Imidazolone-5-propanoate <=> Urocanate + H2O (R02914, EC 4.2.1.49). Catalysed by urocanate hydratase: LVD15_21495.
3) 4-Imidazolone-5-propanoate <=> N-Formimino-L-glutamate. 4-Imidazolone-5-propanoate + H2O <=> N-Formimino-L-glutamate (R02288, EC 3.5.2.7). Catalysed by imidazolonepropionase: hutI (LVD15_15585).
4) N-Formimino-L-glutamate <=> N-Formyl-L-glutamate. N-Formimino-L-glutamate + H2O <=> N-Formyl-L-glutamate + Ammonia (R02286, EC 3.5.3.13). Catalysed by formimidoylglutamate deiminase: hutF (LVD15_08305).
5) N-Formyl-L-glutamate <=> L-Glutamate. N-Formyl-L-glutamate + H2O <=> Formate + L-Glutamate (R00525, EC 3.5.1.68). Catalysed by N-formylglutamate deformylase: LVD15_08300.

[Reaction sequence 20]
1) L-Aspartate <=> Iminoaspartate. L-Aspartate + Oxygen <=> Iminoaspartate + Hydrogen peroxide (R00481, EC 1.4.3.16). Catalysed by L-aspartate oxidase: nadB (LVD15_03590).
2) Iminoaspartate <=> Quinolinate. Quinolinate + 2 H2O + Orthophosphate <=> Iminoaspartate + Glycerone phosphate (R04292, EC 2.5.1.72). Catalysed by quinolinate synthase: nadA (LVD15_03585).
3) Quinolinate <=> Nicotinate D-ribonucleotide. Nicotinate D-ribonucleotide + Diphosphate + CO2 <=> Quinolinate + 5-Phospho-alpha-D-ribose 1-diphosphate (R03348, EC 2.4.2.19). Catalysed by nicotinate-nucleotide pyrophosphorylase (carboxylating): nadC (LVD15_05400).
4) Nicotinate D-ribonucleotide <=> Deamino-NAD+. ATP + Nicotinate D-ribonucleotide <=> Diphosphate + Deamino-NAD+ (R03005, EC 2.7.7.18). Catalysed by nicotinate-nucleotide adenylyltransferase: LVD15_10465.
5) Deamino-NAD+ <=> NAD+. ATP + Deamino-NAD+ + L-Glutamine + H2O <=> AMP + Diphosphate + NAD+ + L-Glutamate (R00257, EC 6.3.5.1). Catalysed by NAD+ synthase (glutamine-hydrolysing): nadE (LVD15_13700).

[Reaction sequence 21]
1) L-Valine <=> 3-Methyl-2-oxobutanoic acid. L-Valine + 2-Oxoglutarate <=> 3-Methyl-2-oxobutanoic acid + L-Glutamate (R01214, EC 2.6.1.42). Catalysed by branched-chain amino acid aminotransferase: LVD15_12940, LVD15_13285.
2) 3-Methyl-2-oxobutanoic acid <=> 2-Dehydropantoate. 5,10-Methylenetetrahydrofolate + 3-Methyl-2-oxobutanoic acid + H2O <=> Tetrahydrofolate + 2-Dehydropantoate (R01226, EC 2.1.2.11). Catalysed by 3-methyl-2-oxobutanoate hydroxymethyltransferase: panB (LVD15_04970).
3) 2-Dehydropantoate <=> (R)-Pantoate. (R)-Pantoate + NADP+ <=> 2-Dehydropantoate + NADPH + H+ (R02472, EC 1.1.1.169). Catalysed by 2-dehydropantoate 2-reductase: LVD15_19440.
4) New starting compound: L-Aspartate <=> beta-Alanine. L-Aspartate <=> beta-Alanine + CO2 (R00489, EC 4.1.1.11). Catalysed by aspartate 1-decarboxylase: LVD15_05305.
5) (R)-Pantoate + beta-Alanine <=> Pantothenate. ATP + (R)-Pantoate + beta-Alanine <=> AMP + Diphosphate + Pantothenate (R02473, EC 6.3.2.1). Catalysed by pantoate--beta-alanine ligase: panC (LVD15_05310).

[Reaction sequence 22]
1) Pantothenate <=> D-4'-Phosphopantothenate. ATP + Pantothenate <=> ADP + D-4'-Phosphopantothenate (R03018, EC 2.7.1.33). Catalysed by type III pantothenate kinase: LVD15_08185, LVD15_09690.
2) D-4'-Phosphopantothenate <=> (R)-4'-Phosphopantothenoyl-L-cysteine. CTP + D-4'-Phosphopantothenate + L-Cysteine <=> CMP + Diphosphate + (R)-4'-Phosphopantothenoyl-L-cysteine (R04231, EC 6.3.2.5). Catalysed by phosphopantothenoylcysteine decarboxylase / phosphopantothenate---cysteine ligase: coaBC (LVD15_03145).
3) (R)-4'-Phosphopantothenoyl-L-cysteine <=> Pantetheine 4'-phosphate. (R)-4'-Phosphopantothenoyl-L-cysteine <=> Pantetheine 4'-phosphate + CO2 (R03269, EC 4.1.1.36). Catalysed by phosphopantothenoylcysteine decarboxylase / phosphopantothenate---cysteine ligase: coaBC.
4) Pantetheine 4'-phosphate <=> Dephospho-CoA. ATP + Pantetheine 4'-phosphate <=> Diphosphate + Dephospho-CoA (R03035, EC 2.7.7.3). Catalysed by pantetheine-phosphate adenylyltransferase: coaD (LVD15_02240).
5) Dephospho-CoA <=> CoA. ATP + Dephospho-CoA <=> ADP + CoA (R00130, EC 2.7.1.24). Catalysed by dephospho-CoA kinase: coaE (LVD15_07270).

[Reaction sequence 23]
1) D-Galacturonate <=> D-Tagaturonate (R01983, EC 5.3.1.12). Catalysed by glucuronate isomerase: uxaC (LVD15_01695).
2) D-Tagaturonate <=> D-Altronate. D-Altronate + NAD+ <=> D-Tagaturonate + NADH + H+ (R02555, EC 1.1.1.58). Catalysed by tagaturonate reductase: LVD15_01690.
3) D-Altronate <=> 2-Dehydro-3-deoxy-D-gluconate. D-Altronate <=> 2-Dehydro-3-deoxy-D-gluconate + H2O (R01540, EC 4.2.1.7). Catalysed by altronate hydrolase: LVD15_01515.
4) 2-Dehydro-3-deoxy-D-gluconate <=> 2-Dehydro-3-deoxy-6-phospho-D-gluconate. ATP + 2-Dehydro-3-deoxy-D-gluconate <=> ADP + 2-Dehydro-3-deoxy-6-phospho-D-gluconate (R01541, EC 2.7.1.45). Catalysed by 2-dehydro-3-deoxygluconokinase: LVD15_01700.
5) 2-Dehydro-3-deoxy-6-phospho-D-gluconate <=> Pyruvate + D-Glyceraldehyde 3-phosphate. 2-Dehydro-3-deoxy-6-phospho-D-gluconate <=> D-Glyceraldehyde 3-phosphate + Pyruvate (R05605, EC 4.1.2.14). Catalysed by 2-dehydro-3-deoxyphosphogluconate aldolase / (4S)-4-hydroxy-2-oxoglutarate aldolase: LVD15_01705.

[Reaction sequence 24]
1) IMP <=> N6-(1,2-Dicarboxyethyl)-AMP. GTP + IMP + L-Aspartate <=> GDP + Orthophosphate + N6-(1,2-Dicarboxyethyl)-AMP (R01135, EC 6.3.4.4). Catalysed by adenylosuccinate synthase: LVD15_01135, LVD15_07810.
2) N6-(1,2-Dicarboxyethyl)-AMP <=> AMP. N6-(1,2-Dicarboxyethyl)-AMP <=> Fumarate + AMP (R01083, EC 4.3.2.2). Catalysed by adenylosuccinate lyase: purB.
3) AMP <=> ADP. ATP + AMP <=> 2 ADP (R00127, EC 2.7.4.3). Catalysed by adenylate kinase: LVD15_09800.
4) ADP <=> ATP. ATP + NDP <=> ADP + Nucleoside triphosphate (R00331, EC 2.7.4.6). Catalysed by nucleoside-diphosphate kinase: LVD15_09900.

[Reaction sequence 25]
1) D-Ribulose 5-phosphate <=> D-Arabinose 5-phosphate. D-Arabinose 5-phosphate <=> D-Ribulose 5-phosphate (R01530, EC 5.3.1.13). Catalysed by arabinose-5-phosphate isomerase: LVD15_05110.
2) D-Arabinose 5-phosphate <=> 3-Deoxy-D-manno-octulosonate 8-phosphate. 3-Deoxy-D-manno-octulosonate 8-phosphate + Orthophosphate <=> Phosphoenolpyruvate + D-Arabinose 5-phosphate + H2O (R03254, EC 2.5.1.55). Catalysed by 2-dehydro-3-deoxyphosphooctonate aldolase (KDO 8-P synthase): kdsA (LVD15_16105).
3) 3-Deoxy-D-manno-octulosonate 8-phosphate <=> 3-Deoxy-D-manno-octulosonate. 3-Deoxy-D-manno-octulosonate 8-phosphate + H2O <=> 3-Deoxy-D-manno-octulosonate + Orthophosphate (R03350, EC 3.1.3.45). Catalysed by 3-deoxy-D-manno-octulosonate 8-phosphate phosphatase (KDO 8-P phosphatase): LVD15_16100.
4) 3-Deoxy-D-manno-octulosonate <=> CMP-3-deoxy-D-manno-octulosonate. CTP + 3-Deoxy-D-manno-octulosonate <=> Diphosphate + CMP-3-deoxy-D-manno-octulosonate (R03351, EC 2.7.7.38). Catalysed by 3-deoxy-manno-octulosonate cytidylyltransferase (CMP-KDO synthetase): kdsB (LVD15_02275).

[Reaction sequence 26]
1) D-Ribulose 5-phosphate + Formaldehyde <=> D-arabino-Hex-3-ulose 6-phosphate (R05338, EC 4.1.2.43). Catalysed by 3-hexulose-6-phosphate synthase: LVD15_04435.
2) D-arabino-Hex-3-ulose 6-phosphate <=> D-Fructose 6-phosphate (R05339, EC 5.3.1.27). Catalysed by 6-phospho-3-hexuloisomerase: hxlB (LVD15_04430).
3) D-Fructose 6-phosphate <=> D-Fructose 1,6-bisphosphate. Reaction R00756 (pfkA, LVD15_07430), as in step 3 of reaction sequence 6.
4) D-Fructose 1,6-bisphosphate <=> D-Glyceraldehyde 3-phosphate. Reaction R01068 (fbaA), as in step 4 of reaction sequence 6.

[Reaction sequence 27]
1) Glycine + Lipoylprotein <=> [Protein]-S8-aminomethyldihydrolipoyllysine + CO2 (R03425, EC 1.4.4.2). Catalysed by glycine cleavage system P protein (glycine dehydrogenase): gcvP (LVD15_09445).
2) [Protein]-S8-aminomethyldihydrolipoyllysine + Tetrahydrofolate <=> Dihydrolipoylprotein + 5,10-Methylenetetrahydrofolate + Ammonia (R04125, EC 2.1.2.10). Catalysed by glycine cleavage system T protein (aminomethyltransferase): gcvT (LVD15_12850).
3) Dihydrolipoylprotein <=> Lipoylprotein. Dihydrolipoylprotein + NAD+ <=> Lipoylprotein + NADH + H+ (R03815, EC 1.8.1.4). Catalysed by dihydrolipoyl dehydrogenase: lpdA (LVD15_06050), lpdA (LVD15_09050), LVD15_25775.
4) From the substrate of step 2: Glycine + Tetrahydrofolate <=> Ammonia + 5,10-Methylenetetrahydrofolate. Glycine + Tetrahydrofolate + NAD+ <=> 5,10-Methylenetetrahydrofolate + Ammonia + CO2 + NADH + H+ (R01221, EC 1.4.1.27). Catalysed by glycine cleavage system P protein (glycine dehydrogenase): gcvP; dihydrolipoyl dehydrogenase: lpdA, LVD15_25775; glycine cleavage system T protein (aminomethyltransferase): gcvT; glycine cleavage system H protein: gcvH (LVD15_04810).

[Reaction sequence 28]
1) D-Galactose <=> alpha-D-Galactose (R10619, EC 5.1.3.3). Catalysed by aldose 1-epimerase: LVD15_01455.
2) alpha-D-Galactose <=> alpha-D-Galactose 1-phosphate. ATP + alpha-D-Galactose <=> ADP + alpha-D-Galactose 1-phosphate (R01092, EC 2.7.1.6). Catalysed by galactokinase: galK (LVD15_00675).
3) alpha-D-Galactose 1-phosphate + UDP-glucose <=> UDP-alpha-D-galactose + D-Glucose 1-phosphate. UDP-glucose + alpha-D-Galactose 1-phosphate <=> D-Glucose 1-phosphate + UDP-alpha-D-galactose (R00955, EC 2.7.7.12). Catalysed by UDPglucose--hexose-1-phosphate uridylyltransferase: LVD15_02925.
4) UDP-alpha-D-galactose <=> UDP-glucose. UDP-glucose <=> UDP-alpha-D-galactose (R00291, EC 5.1.3.2). Catalysed by UDP-glucose 4-epimerase: galE (LVD15_05905).

[Reaction sequence 29 (genes listed for only part of it)]
1) Acetyl-CoA <=> Malonyl-CoA. ATP + Acetyl-CoA + HCO3- <=> ADP + Orthophosphate + Malonyl-CoA (R00742, EC 6.4.1.2). Catalysed by acetyl-CoA carboxylase, biotin carboxylase subunit: accC (LVD15_13405), accC (LVD15_18640); acetyl-CoA carboxylase carboxyl transferase subunit alpha: LVD15_21480; acetyl-CoA carboxylase carboxyl transferase subunit beta: accD (LVD15_05765); acetyl-CoA carboxylase biotin carboxyl carrier protein: accB (LVD15_13410).
2) Malonyl-CoA <=> Malonyl-[acyl-carrier protein]. Malonyl-CoA + Acyl-carrier protein <=> CoA + Malonyl-[acyl-carrier protein] (R01626, EC 2.3.1.39). Catalysed by [acyl-carrier-protein] S-malonyltransferase: fabD (LVD15_13510).
3) From the substrate of step 1: Acetyl-CoA <=> Acetyl-[acyl-carrier protein]. Reaction R01624. No gene is listed for this step.
4) Acetyl-[acyl-carrier protein] + Malonyl-[acyl-carrier protein] <=> Acetoacetyl-[acp]. Reaction R04355 (LVD15_02555, LVD15_10590, LVD15_10620, LVD15_10635, fabF), as in step 1 of reaction sequence 1.
- Alternative to steps 3-4: Acetyl-CoA + Malonyl-[acyl-carrier protein] <=> Acetoacetyl-[acp]. Acetyl-CoA + Malonyl-[acyl-carrier protein] <=> Acetoacetyl-[acp] + CoA + CO2 (R10707, EC 2.3.1.180). Catalysed by 3-oxoacyl-[acyl-carrier-protein] synthase III: LVD15_02590, LVD15_13420.

[Reaction sequence 30]
1) D-Glucose 1-phosphate <=> dTDP-glucose. dTTP + D-Glucose 1-phosphate <=> Diphosphate + dTDP-glucose (R02328, EC 2.7.7.24). Catalysed by glucose-1-phosphate thymidylyltransferase: LVD15_04750, rfbA (LVD15_05900).
2) dTDP-glucose <=> dTDP-4-oxo-6-deoxy-D-glucose. dTDP-glucose <=> dTDP-4-oxo-6-deoxy-D-glucose + H2O (R06513, EC 4.2.1.46). Catalysed by dTDP-glucose 4,6-dehydratase: rfbB (LVD15_05895), LVD15_06810.
3) dTDP-4-oxo-6-deoxy-D-glucose <=> dTDP-4-dehydro-beta-L-rhamnose (R06514, EC 5.1.3.13). Catalysed by dTDP-4-dehydrorhamnose 3,5-epimerase: rfbC (LVD15_02410).
4) dTDP-4-dehydro-beta-L-rhamnose <=> dTDP-L-rhamnose. dTDP-L-rhamnose + NADP+ <=> dTDP-4-dehydro-beta-L-rhamnose + NADPH + H+ (R02777, EC 1.1.1.133). Catalysed by dTDP-4-dehydrorhamnose reductase: LVD15_10955.

[Reaction sequence 31]
1) Octanoyl-[acp] <=> [Lipoyl-carrier protein E2]-N6-octanoyl-L-lysine. Octanoyl-[acp] + Lipoyl-carrier protein E2 <=> [Lipoyl-carrier protein E2]-N6-octanoyl-L-lysine + Acyl-carrier protein (R12427, EC 2.3.1.181). Catalysed by lipoyl(octanoyl) transferase: lipB (LVD15_07395).
2) [Lipoyl-carrier protein E2]-N6-octanoyl-L-lysine <=> Enzyme N6-(dihydrolipoyl)lysine. [Lipoyl-carrier protein E2]-N6-octanoyl-L-lysine + [Fe-S] cluster scaffold protein carrying a [4Fe-4S]2+ cluster + 2 S-Adenosyl-L-methionine + 2 Reduced [2Fe-2S] ferredoxin + 8 H+ <=> Enzyme N6-(dihydrolipoyl)lysine + [Fe-S] cluster scaffold protein + 2 Hydrogen sulfide + 4 Fe2+ + 2 L-Methionine + 2 5'-Deoxyadenosine + 2 Oxidized [2Fe-2S] ferredoxin (R12423, EC 2.8.1.8). Catalysed by lipoyl synthase: lipA (LVD15_09435).
3) From the substrate of step 1: Octanoyl-[acp] <=> [Glycine cleavage system H]-N6-octanoyl-L-lysine. Octanoyl-[acp] + Glycine cleavage system H <=> [Glycine cleavage system H]-N6-octanoyl-L-lysine + Acyl-carrier protein (R12428, EC 2.3.1.181). Catalysed by lipoyl(octanoyl) transferase: lipB.
4) [Glycine cleavage system H]-N6-octanoyl-L-lysine <=> Dihydrolipoylprotein. [Glycine cleavage system H]-N6-octanoyl-L-lysine + [Fe-S] cluster scaffold protein carrying a [4Fe-4S]2+ cluster + 2 S-Adenosyl-L-methionine + 2 Reduced [2Fe-2S] ferredoxin + 8 H+ <=> Dihydrolipoylprotein + [Fe-S] cluster scaffold protein + 2 Hydrogen sulfide + 4 Fe2+ + 2 L-Methionine + 2 5'-Deoxyadenosine + 2 Oxidized [2Fe-2S] ferredoxin (R12424, EC 2.8.1.8). Catalysed by lipoyl synthase: lipA.

[Reaction sequence 32]
1) L-Ornithine <=> L-Glutamate 5-semialdehyde. L-Ornithine + 2-Oxoglutarate <=> L-Glutamate 5-semialdehyde + L-Glutamate (R00667, EC 2.6.1.13). Catalysed by ornithine--oxo-acid transaminase: rocD (LVD15_09315).
2) L-Glutamate 5-semialdehyde <=> (S)-1-Pyrroline-5-carboxylate. L-Glutamate 5-semialdehyde <=> (S)-1-Pyrroline-5-carboxylate + H2O (R03314). Non-enzymatic.
3) (S)-1-Pyrroline-5-carboxylate <=> L-Proline. L-Proline + NAD+ <=> (S)-1-Pyrroline-5-carboxylate + NADH + H+ (R01248, EC 1.5.1.2). Catalysed by pyrroline-5-carboxylate reductase: proC (LVD15_14550), proC (LVD15_18890), proC (LVD15_20745). Alternatively: L-Proline + NADP+ <=> (S)-1-Pyrroline-5-carboxylate + NADPH + H+ (R01251, EC 1.5.1.2). Catalysed by pyrroline-5-carboxylate reductase: proC.
4) L-Proline <=> (S)-1-Pyrroline-5-carboxylate. L-Proline + Quinone <=> (S)-1-Pyrroline-5-carboxylate + Hydroquinone (R01253, EC 1.5.5.2). Catalysed by proline dehydrogenase: LVD15_12740.

[Reaction sequence 33]
1) GMP <=> Guanosine. GMP + H2O <=> Guanosine + Orthophosphate (R01227, EC 3.1.3.5). Catalysed by 5'-nucleotidase: LVD15_21365; 5'/3'-nucleotidase: surE (LVD15_14990); 5'-nucleotidase / UDP-sugar diphosphatase: LVD15_01555.
2) Guanosine <=> Guanine. Guanosine + Orthophosphate <=> Guanine + alpha-D-Ribose 1-phosphate (R02147, EC 2.4.2.1). Catalysed by purine-nucleoside phosphorylase: LVD15_08630.
3) Guanine <=> Xanthine. Guanine + H2O <=> Xanthine + Ammonia (R01676, EC 3.5.4.3). Catalysed by guanine deaminase: LVD15_14030.
4) Xanthine <=> Urate. Xanthine + NAD+ + H2O <=> Urate + NADH + H+ (R02103, EC 1.17.1.4). Catalysed by xanthine dehydrogenase YagR molybdenum-binding subunit: LVD15_15435; xanthine dehydrogenase YagS FAD-binding subunit: LVD15_15430; xanthine dehydrogenase YagT iron-sulfur-binding subunit: LVD15_15425.

[Reaction sequence 34]
1) 5-(2-Hydroxyethyl)-4-methylthiazole <=> 4-Methyl-5-(2-phosphooxyethyl)thiazole. ATP + 5-(2-Hydroxyethyl)-4-methylthiazole <=> ADP + 4-Methyl-5-(2-phosphooxyethyl)thiazole (R04448, EC 2.7.1.50). Catalysed by hydroxyethylthiazole kinase: thiM (LVD15_18015).
2) New starting compound: 4-Amino-5-hydroxymethyl-2-methylpyrimidine <=> 4-Amino-2-methyl-5-(phosphooxymethyl)pyrimidine. ATP + 4-Amino-5-hydroxymethyl-2-methylpyrimidine <=> ADP + 4-Amino-2-methyl-5-(phosphooxymethyl)pyrimidine (R03471, EC 2.7.1.49). Catalysed by hydroxymethylpyrimidine/phosphomethylpyrimidine kinase: thiD (LVD15_18025).
3) 4-Amino-2-methyl-5-(phosphooxymethyl)pyrimidine <=> 4-Amino-5-hydroxymethyl-2-methylpyrimidine diphosphate. ATP + 4-Amino-2-methyl-5-(phosphooxymethyl)pyrimidine <=> ADP + 4-Amino-5-hydroxymethyl-2-methylpyrimidine diphosphate (R04509, EC 2.7.4.7). Catalysed by hydroxymethylpyrimidine/phosphomethylpyrimidine kinase: thiD.
4) 4-Amino-5-hydroxymethyl-2-methylpyrimidine diphosphate + 4-Methyl-5-(2-phosphooxyethyl)thiazole <=> Thiamin monophosphate. 4-Amino-5-hydroxymethyl-2-methylpyrimidine diphosphate + 4-Methyl-5-(2-phosphooxyethyl)thiazole <=> Diphosphate + Thiamin monophosphate (R03223, EC 2.5.1.3). Catalysed by thiamine-phosphate pyrophosphorylase: LVD15_17510, LVD15_17515, thiE (LVD15_18020).

[Reaction sequence 35]
1) UDP-N-acetyl-alpha-D-glucosamine <=> UDP-N-acetyl-2-amino-2-deoxy-D-glucuronate. UDP-N-acetyl-alpha-D-glucosamine + 2 NAD+ + H2O <=> UDP-N-acetyl-2-amino-2-deoxy-D-glucuronate + 2 NADH + 2 H+ (R00421, EC 1.1.1.136). Catalysed by UDP-N-acetyl-D-glucosamine/UDP-N-acetyl-D-galactosamine dehydrogenase: LVD15_05910.
2) UDP-N-acetyl-2-amino-2-deoxy-D-glucuronate <=> UDP-N-acetyl-D-galactosaminuronic acid (R08706, EC 5.1.3.45). Catalysed by UDP-N-acetylglucosamine/UDP-N-acetyl-alpha-D-glucosaminouronate 4-epimerase: LVD15_16110.
3) From the substrate of step 1: UDP-N-acetyl-alpha-D-glucosamine <=> UDP-N-acetyl-D-galactosamine (R00418, EC 5.1.3.7). Catalysed by UDP-N-acetylglucosamine/UDP-N-acetyl-alpha-D-glucosaminouronate 4-epimerase: LVD15_16110.
4) UDP-N-acetyl-D-galactosamine <=> UDP-N-acetyl-D-galactosaminuronic acid. UDP-N-acetyl-D-galactosamine + 2 NAD+ + H2O <=> UDP-N-acetyl-D-galactosaminuronic acid + 2 NADH + 2 H+ (R06894, EC 1.1.1.-). Catalysed by UDP-N-acetyl-D-glucosamine/UDP-N-acetyl-D-galactosamine dehydrogenase: LVD15_05910.

[Reaction sequence 36]
1) Dimethylallyl diphosphate + Isopentenyl diphosphate <=> Geranyl diphosphate. Dimethylallyl diphosphate + Isopentenyl diphosphate <=> Diphosphate + Geranyl diphosphate (R01658, EC 2.5.1.1). Catalysed by geranylgeranyl diphosphate synthase, type II: LVD15_07415.

Name of this pathway: Metabolic pathways - Fulvivirga maritima
KEGG pathway fmm01100
